Path2Models BMID000000141117: Nitrotoluene degradation
Organism: Xanthomonas campestris pv. campestris (strain B100)
3 reactions and 1 gene.
The model assigns no subsystems; reactions are grouped by the KEGG pathway of their KEGG reaction, so a group may be only a fragment of its pathway. Arrows are two-way because the pipeline did not curate directions.

reaction | equation | compartment | EC | gene rule | PMID
MNXR17785_i: R08042 | H2O + 2-hydroxylamino-4,6-dinitrotoluene + 2 NAD(+) <-> 2 H(+) + 2 NADH(2-) + 2,4,6-trinitrotoluene | intracellular | 1.-.-.- | xccb100_2983 | -
MNXR17762_i: R08017 | 2 H(+) + 2 NADH(2-) + 2,4,6-trinitrotoluene <-> 4-hydroxylamino-2,6-dinitrotoluene + H2O + 2 NAD(+) | intracellular | 1.-.-.- | xccb100_2983 | -
MNXR8970_i: R08014 | 2 H(+) + 2,4,6-trinitrotoluene + 2 NADPH <-> 4-hydroxylamino-2,6-dinitrotoluene + H2O + 2 NADP(+) | intracellular | 1.-.-.-, 1.7.1.- | xccb100_2983 | -